One subsystem of Collinsella aerofaciens ATCC 25986 (cgj-tang/MAMBO_MCMC_run), a genome-scale metabolic model of Collinsella aerofaciens ATCC 25986: 15 reactions and 5 genes.
The model file names no subsystems; reactions are grouped by the subsystem or pathway that their identifiers have in BiGG, VMH, KEGG or MetaCyc, so a group may be only a fragment of its pathway.

reaction | equation | compartment | EC | gene rule | PMID
Hydrolysis of L-alanyl-L-aspartate | L-alanyl-L-aspartate + H2O ⇌ L-alanine + L-aspartate(1-) | cytosol | 3.4.11.23 | 0000000.0.peg.1182 [g58] or (0000000.0.peg.150 [g59] and 0000000.0.peg.913 [g60]) or 0000000.0.peg.64 [g61] or 0000000.0.peg.837 [g62] | -
Hydrolysis of L-alanyl-L-glutamine | L-alanyl-L-glutamine + H2O ⇌ L-alanine + L-glutamine | cytosol | 3.4.11.23 | 0000000.0.peg.1182 [g58] or (0000000.0.peg.150 [g59] and 0000000.0.peg.913 [g60]) or 0000000.0.peg.64 [g61] or 0000000.0.peg.837 [g62] | -
Hydrolysis of L-alanyl-L-glutamate | L-alanyl-L-glutamate + H2O ⇌ L-alanine + L-glutamate(1-) | cytosol | 3.4.11.23 | 0000000.0.peg.1182 [g58] or (0000000.0.peg.150 [g59] and 0000000.0.peg.913 [g60]) or 0000000.0.peg.64 [g61] or 0000000.0.peg.837 [g62] | -
Hydrolysis of L-alanylglycine | L-alanylglycine + H2O ⇌ L-alanine + Glycine | cytosol | 3.4.11.23 | 0000000.0.peg.1182 [g58] or (0000000.0.peg.150 [g59] and 0000000.0.peg.913 [g60]) or 0000000.0.peg.64 [g61] or 0000000.0.peg.837 [g62] | -
Hydrolysis of L-alanyl-L-histidine | L-alanyl-L-histidine + H2O ⇌ L-alanine + L-histidine | cytosol | 3.4.11.23 | 0000000.0.peg.1182 [g58] or (0000000.0.peg.150 [g59] and 0000000.0.peg.913 [g60]) or 0000000.0.peg.64 [g61] or 0000000.0.peg.837 [g62] | -
Hydrolysis of L-alanyl-L-leucine | L-alanyl-L-leucine + H2O ⇌ L-alanine + L-leucine | cytosol | 3.4.11.23 | 0000000.0.peg.1182 [g58] or (0000000.0.peg.150 [g59] and 0000000.0.peg.913 [g60]) or 0000000.0.peg.64 [g61] or 0000000.0.peg.837 [g62] | -
Hydrolysis of L-alanyl-L-threonine | L-alanyl-L-threonine + H2O ⇌ L-alanine + L-threonine | cytosol | 3.4.11.23 | 0000000.0.peg.1182 [g58] or (0000000.0.peg.150 [g59] and 0000000.0.peg.913 [g60]) or 0000000.0.peg.64 [g61] or 0000000.0.peg.837 [g62] | -
Hydrolysis of L-methionyl-L-alanine | H2O + L-methionyl-L-alanine ⇌ L-alanine + L-methionine | cytosol | 3.4.11.23 | 0000000.0.peg.1182 [g58] or (0000000.0.peg.150 [g59] and 0000000.0.peg.913 [g60]) or 0000000.0.peg.64 [g61] or 0000000.0.peg.837 [g62] | -
Hydrolysis of Glycyl-L-methionine | Glycyl-L-methionine + H2O ⇌ Glycine + L-methionine | cytosol | 3.4.11.23 | 0000000.0.peg.1182 [g58] or (0000000.0.peg.150 [g59] and 0000000.0.peg.913 [g60]) or 0000000.0.peg.64 [g61] or 0000000.0.peg.837 [g62] | -
Hydrolysis of Glycyl-L-asparagine | Glycyl-L-asparagine + H2O ⇌ L-asparagine + Glycine | cytosol | 3.4.11.23 | 0000000.0.peg.1182 [g58] or (0000000.0.peg.150 [g59] and 0000000.0.peg.913 [g60]) or 0000000.0.peg.64 [g61] or 0000000.0.peg.837 [g62] | -
Hydrolysis of Glycyl-L-aspartate | Glycyl-L-aspartate + H2O ⇌ L-aspartate(1-) + Glycine | cytosol | 3.4.11.23 | 0000000.0.peg.1182 [g58] or (0000000.0.peg.150 [g59] and 0000000.0.peg.913 [g60]) or 0000000.0.peg.64 [g61] or 0000000.0.peg.837 [g62] | -
Hydrolysis of Glycyl-L-glutamine | Glycyl-L-glutamine + H2O ⇌ L-glutamine + Glycine | cytosol | 3.4.11.23 | 0000000.0.peg.1182 [g58] or (0000000.0.peg.150 [g59] and 0000000.0.peg.913 [g60]) or 0000000.0.peg.64 [g61] or 0000000.0.peg.837 [g62] | -
Hydrolysis of Glycyl-L-glutamate | Glycyl-L-glutamate + H2O ⇌ L-glutamate(1-) + Glycine | cytosol | 3.4.11.23 | 0000000.0.peg.1182 [g58] or (0000000.0.peg.150 [g59] and 0000000.0.peg.913 [g60]) or 0000000.0.peg.64 [g61] or 0000000.0.peg.837 [g62] | -
Hydrolysis of Glycyl-L-tyrosine | Glycyl-L-tyrosine + H2O ⇌ Glycine + L-tyrosine | cytosol | 3.4.11.23 | 0000000.0.peg.1182 [g58] or (0000000.0.peg.150 [g59] and 0000000.0.peg.913 [g60]) or 0000000.0.peg.64 [g61] or 0000000.0.peg.837 [g62] | -
Gly-Cys aminopeptidase | Gly-Cys + H2O → L-cysteine + Glycine | cytosol | - | 0000000.0.peg.1182 [g58] or (0000000.0.peg.150 [g59] and 0000000.0.peg.913 [g60]) or 0000000.0.peg.64 [g61] or 0000000.0.peg.837 [g62] | -

Genes: 0000000.0.peg.1182, 0000000.0.peg.150, 0000000.0.peg.913, 0000000.0.peg.64, 0000000.0.peg.837

Subsystem: Peptide metabolism